AGORA2 Prevotella intermedia ATCC 25611: Thiamine metabolism
Organism: Prevotella intermedia ATCC 25611
7 reactions and 9 genes.
Reactions are grouped by the subsystem they have in other AGORA2 strains.

1. 4-amino-5-hydroxymethyl-2-methylpyrimidine synthetase (AHMMPS)
   5-amino-1-(5-phospho-D-ribosyl)imidazole + H2O -> 4-Amino-5-hydroxymethyl-2-methylpyrimidine + glycolaldehyde + 0.5 O2 + phosphate  (cytoplasm)
   Genes: g.207239.CDS.1146

2. hydroxymethylpyrimidine kinase (ATP) (HMPK1), EC 2.7.1.49
   4-Amino-5-hydroxymethyl-2-methylpyrimidine + ATP -> 4-Amino-2-methyl-5-phosphomethylpyrimidine + ADP + H+  (cytoplasm)
   Genes: g.207239.CDS.1815 or g.207239.CDS.1975

3. phosphomethylpyrimidine kinase (PMPK), EC 2.7.4.7
   4-Amino-2-methyl-5-phosphomethylpyrimidine + ATP -> 2-Methyl-4-amino-5-hydroxymethylpyrimidine diphosphate + ADP  (cytoplasm)
   Genes: g.207239.CDS.1815 or g.207239.CDS.1975

4. thiamine-phosphate diphosphorylase (TMPPP), EC 2.5.1.3
   2-Methyl-4-amino-5-hydroxymethylpyrimidine diphosphate + 4-Methyl-5-(2-phosphoethyl)-thiazole + H+ -> Diphosphate + Thiamin monophosphate  (cytoplasm)
   Genes: g.207239.CDS.765 or g.207239.CDS.1583 or g.207239.CDS.978

5. thiamine-phosphate kinase (TMPK), EC 2.7.4.16
   ATP + Thiamin monophosphate -> ADP + Thiamine diphosphate  (cytoplasm)
   Genes: g.207239.CDS.735

6. thiazole phosphate synthesis (THZPSN)
   ATP + L-cysteine + 1-deoxy-D-xylulose 5-phosphate + L-tyrosine -> 4-Hydroxy-benzyl alcohol + 4-Methyl-5-(2-phosphoethyl)-thiazole + L-alanine + AMP + CO2 + H2O + H+ + Diphosphate  (cytoplasm)
   Genes: g.207239.CDS.103 and unknown genes

7. Thiamin Pyrophosphokinase (Ec 2.7.6.2) (TMDPK)
   ATP + Thiamin -> AMP + H+ + Thiamine diphosphate  (cytoplasm)
   Genes: g.207239.CDS.775

Genes: g.207239.CDS.1146, g.207239.CDS.1815, g.207239.CDS.1975, g.207239.CDS.103, g.207239.CDS.775, g.207239.CDS.735, g.207239.CDS.765, g.207239.CDS.1583, g.207239.CDS.978